Inositol phosphate metabolism in [Roseburia] sp. CAG:309 (metagenomic species pangenome msp_1490)
Subsystem of Gut microbiome atlas model msp_1490, a genome-scale metabolic model of [Roseburia] sp. CAG:309 (metagenomic species pangenome msp_1490). It holds 5 reactions.
The model file names no subsystems; reactions are grouped by the subsystem or pathway that their identifiers have in BiGG, VMH, KEGG or MetaCyc, so a group may be only a fragment of its pathway.

1. myo-Inositol 1-phosphate phosphahydrolase (rxn00881), EC 3.1.3.25
   H2O + Inositol 1-phosphate -> Phosphate + H+ + L-Inositol  (cytosol)

2. myo-Inositol 4-phosphate phosphahydrolase (rxn00882), EC 3.1.3.25
   H2O + Inositol 4-phosphate -> Phosphate + H+ + L-Inositol  (cytosol)

3. myo-Inositol-hexakisphosphate 3-phosphohydrolase (rxn02417), EC 3.1.3.8, 3.1.3.62
   H2O + Phytate -> Phosphate + H+ + Inositol 1,2,4,5,6-pentakisphosphate  (cytosol)

4. ATP:5-dehydro-2-deoxy-D-gluconate 6-phosphotransferase (rxn03023), EC 2.7.1.92
   ATP + 5-Dehydro-2-deoxy-D-gluconate -> ADP + DKHP  (cytosol)

5. rxn12147, EC 3.7.1.-, 3.7.1.22
   H2O + DKDI -> H+ + 5-Deoxy glucuronic acid  (cytosol)